One subsystem of 1352356.3 (emmamglass/Bacterial_Pathogens_GENRE_Database), a genome-scale metabolic model of Helicobacter pylori SouthAfrica20: 67 reactions and 61 genes.
The model file names no subsystems; reactions are grouped by the subsystem or pathway that their identifiers have in BiGG, VMH, KEGG or MetaCyc, so a group may be only a fragment of its pathway.
The model names genes by KEGG entries, such as rgn:RGna_12450. These are probably homologs, not this organism's own genes.

1. Deoxyadenosine 5'-Triphosphate:Dna Deoxynucleotidyltransferase (Dna-Directed), EC 2.7.7.7
   PPi => dATP  (cytosol)
   Genes: rgn:RGna_12450 or sta:STHERM_c22350 or hpys:HPSA20_1325 or ncn:BZZ01_21415 or hes:HPSA_07420 or hpys:HPSA20_1350 or hes:HPSA_02145 or got:AXE85_05415 or hpys:HPSA20_1522 or hpys:HPSA20_0752 or rub:GBA63_16850 or hpys:HPSA20_1627 or hpys:HPSA20_1533 or hpys:HPSA20_0533

2. Dadp Phosphotransferase, EC 2.7.4.6
   ATP + dADP <=> ADP + dATP  (cytosol)
   Genes: hpys:HPSA20_0218

3. Deoxyguanosine 5'-Triphosphate:Dna Deoxynucleotidyltransferase (Dna-Directed), EC 2.7.7.7
   PPi => dGTP  (cytosol)
   Genes: rgn:RGna_12450 or sta:STHERM_c22350 or hpys:HPSA20_1325 or ncn:BZZ01_21415 or hes:HPSA_07420 or hpys:HPSA20_1350 or hes:HPSA_02145 or got:AXE85_05415 or hpys:HPSA20_1522 or hpys:HPSA20_0752 or rub:GBA63_16850 or hpys:HPSA20_1627 or hpys:HPSA20_1533 or hpys:HPSA20_0533

4. 2'-Deoxyguanosine 5'-triphosphate diphosphohydrolase, EC 3.6.1.-, 3.6.1.19
   H2O + dGTP => dGMP + PPi + 2 H+  (cytosol)
   Genes: hhm:BN341_17700

5. 2'-Deoxyguanosine 5'-monophosphate phosphohydrolase, EC 3.1.3.5
   H2O + dGMP => Deoxyguanosine + Phosphate  (cytosol)
   Genes: tnr:Thena_1171 or hpys:HPSA20_0986 or hsd:SD1D_2073

6. Dgmp Phosphotransferase, EC 2.7.4.12, 2.7.4.8
   ATP + H+ + dGMP <=> ADP + dGDP  (cytosol)
   Genes: hes:HPSA_01630

7. 2'-Deoxyguanosine 5'-diphosphate:oxidized-thioredoxin, EC 1.17.4.1
   GDP + trdrd <=> dGDP + H2O + trdox  (cytosol)
   Genes: hpys:HPSA20_0709 or hes:HPSA_05285

8. Dgdp Phosphotransferase, EC 2.7.4.6
   ATP + dGDP <=> ADP + dGTP  (cytosol)
   Genes: hpys:HPSA20_0218

9. 2'-Deoxyadenosine 5'-diphosphate:oxidized-thioredoxin, EC 1.17.4.1
   ADP + trdrd <=> dADP + H2O + trdox  (cytosol)
   Genes: hpys:HPSA20_0709 or hes:HPSA_05285

10. Atp:Damp Phosphotransferase, EC 2.7.4.11, 2.7.4.3
   ATP + H+ + dAMP <=> ADP + dADP  (cytosol)
   Genes: hpys:HPSA20_0641

11. XTP pyrophosphohydrolase, EC 3.6.1.-, 3.6.1.19, 3.6.1.66
   XTP + H2O => XMP + PPi + 2 H+  (cytosol)
   Genes: hhm:BN341_17700

12. Gmp Synthetase, EC 6.3.4.1, 6.3.5.2
   ATP + NH3 + XMP => PPi + AMP + 3 H+ + GMP  (cytosol)
   Genes: hpys:HPSA20_1074 or hes:HPSA_05045

13. 5'-AMP nucleotidase, EC 3.1.3.5
   H2O + GMP <=> Phosphate + Guanosine  (cytosol)
   Genes: tnr:Thena_1171 or hpys:HPSA20_0986

14. Guanylate Kinase, EC 2.7.4.8
   ATP + H+ + GMP <=> ADP + GDP  (cytosol)
   Genes: hes:HPSA_01630

15. Inosine-5'-Phosphate:Nadp+ Oxidoreductase (Aminating), EC 1.6.6.8, 1.7.1.7
   NADPH + 2 H+ + GMP => NADP + NH3 + IMP  (cytosol)
   Genes: hpys:HPSA20_0905

16. 5'-AMP nucleotidase, EC 3.1.3.5, 3.1.3.99
   H2O + IMP <=> Inosine + Phosphate  (cytosol)
   Genes: tnr:Thena_1171 or hpys:HPSA20_0986

17. IMP dehydrogenase, EC 1.1.1.205
   H2O + NAD + IMP <=> NADH + H+ + XMP  (cytosol)
   Genes: hpys:HPSA20_0881

18. GMP synthase, EC 6.3.5.2
   H2O + ATP + L-Glutamine + XMP => PPi + AMP + L-Glutamate + 3 H+ + GMP  (cytosol)
   Genes: hpys:HPSA20_1074 or hes:HPSA_05045

19. Xanthosine 5'-Phosphate Phosphohydrolase, EC 3.1.3.5
   H2O + XMP => Xanthosine + Phosphate  (cytosol)
   Genes: tnr:Thena_1171 or hpys:HPSA20_0986

20. ADENYLOSUCCINATE-SYNTHASE-RXN, EC 6.3.4.4
   GTP + L-Aspartate + IMP => Phosphate + GDP + 2 H+ + Adenylosuccinate  (cytosol)
   Genes: hpys:HPSA20_0282

21. 6-N-(1,2-dicarboxyethyl)AMP AMP-lyase, EC 4.3.2.2
   Adenylosuccinate <=> AMP + Fumarate  (cytosol)
   Genes: hpys:HPSA20_1187

22. 6-N-(1,2-Dicarboxyethyl)Amp Amp-Lyase, EC 4.3.2.2
   SAICAR <=> Fumarate + AICAR  (cytosol)
   Genes: hpys:HPSA20_1187

23. 5'-Inosinate phosphoribohydrolase, EC 3.2.2.12
   H2O + IMP <=> HYXN + ribose-5-phosphate  (cytosol)

24. Inosine:Phosphate Alpha-D-Ribosyltransferase, EC 2.4.2.1, 2.4.2.15
   HYXN + Ribose 1-phosphate => Phosphate + Inosine  (cytosol)
   Genes: grl:LPB144_01320 or hpys:HPSA20_1263

25. Deoxyinosine:orthophosphate ribosyltransferase, EC 2.4.2.1, 2.4.2.4
   HYXN + deoxyribose-1-phosphate => Deoxyinosine + Phosphate  (cytosol)
   Genes: grl:LPB144_01320 or hpys:HPSA20_1263

26. GTP diphosphohydrolase (diphosphate-forming), EC 3.6.1.19, 3.6.1.8
   H2O + GTP => GMP + PPi + 2 H+  (cytosol)
   Genes: hhm:BN341_17700

27. AMP polynucleotidylexotransferase, EC 2.7.7.19, 2.7.7.48, 2.7.7.6
   PPi => ATP  (cytosol)
   Genes: hes:HPSA_05890 or hpys:HPSA20_1398 or heo:C694_03985

28. Gtp:Rna Guanylyltransferase (Dna-Directed), EC 2.7.7.48, 2.7.7.6
   PPi => GTP  (cytosol)
   Genes: hes:HPSA_05890 or hpys:HPSA20_1398 or heo:C694_03985

29. Polyribonucleotide:Phosphate Guanylyltransferase, EC 2.7.7.8
   Phosphate => GDP  (cytosol)
   Genes: hpys:HPSA20_1306

30. Polyribonucleotide:Phosphate Adenylyltransferase, EC 2.7.7.8
   Phosphate => ADP  (cytosol)
   Genes: hpys:HPSA20_1306

31. 2',3'-Cyclic GMP 3'-nucleotidohydrolase, EC 3.1.4.16
   2',3'-Cyclic GMP + H2O <=> Gp + H+  (cytosol)
   Genes: hpys:HPSA20_0393

32. 3'-nucleotidase (GMP), EC 3.1.3.6
   H2O + Gp => Guanosine + Phosphate  (cytosol)
   Genes: hpys:HPSA20_0393

33. 2',3'-Cyclic AMP 3'-nucleotidohydrolase, EC 3.1.4.16
   2',3'-Cyclic AMP + H2O <=> 3'-AMP + H+  (cytosol)
   Genes: hpys:HPSA20_0393

34. 3'-Adenosine monophosphate phosphohydrolase, EC 3.1.3.6
   H2O + 3'-AMP => Adenosine + Phosphate  (cytosol)
   Genes: hpys:HPSA20_0393

35. Purine Nucleoside Phosphorylase, EC 2.4.2.1
   Phosphate + Adenosine <=> Adenine + Ribose 1-phosphate  (cytosol)
   Genes: grl:LPB144_01320 or hpys:HPSA20_1263

36. Deoxyadenosine:orthophosphate ribosyltransferase, EC 2.4.2.1
   Adenine + deoxyribose-1-phosphate => Phosphate + Deoxyadenosine  (cytosol)
   Genes: grl:LPB144_01320 or hpys:HPSA20_1263

37. ATP:deoxyadenosine 5'-phosphotransferase, EC 2.7.1.76
   ATP + Deoxyadenosine <=> ADP + H+ + dAMP  (cytosol)

38. 2'-Deoxyadenosine 5'-monophosphate phosphohydrolase, EC 3.1.3.5
   dAMP + H2O => Deoxyadenosine + Phosphate  (cytosol)
   Genes: tnr:Thena_1171 or hpys:HPSA20_0986 or hsd:SD1D_2073

39. ADENPRIBOSYLTRAN-RXN, EC 2.4.2.7, 2.4.2.8
   PRPP + Adenine => PPi + AMP + H+  (cytosol)
   Genes: syf:Synpcc7942_2454 or hpys:HPSA20_0586

40. Xanthosine:Orthophosphate Ribosyltransferase, EC 2.4.2.-, 2.4.2.1
   XAN + Ribose 1-phosphate => Phosphate + Xanthosine  (cytosol)
   Genes: grl:LPB144_01320 or hpys:HPSA20_1263

41. Purine Nucleoside Phosphorylase, EC 2.4.2.1, 2.4.2.15
   Guanine + Ribose 1-phosphate => Phosphate + Guanosine  (cytosol)
   Genes: grl:LPB144_01320 or hpys:HPSA20_1263

42. ATP:IDP phosphotransferase, EC 2.7.4.6
   IDP + ATP <=> ADP + ITP  (cytosol)
   Genes: hpys:HPSA20_0218

43. Inosine 5'-triphosphate pyrophosphohydrolase, EC 3.6.1.-, 3.6.1.19, 3.6.1.8
   ITP + H2O => IMP + PPi + 2 H+  (cytosol)
   Genes: hhm:BN341_17700

44. ATP:ADP phosphatransferase
   =>
   Genes: hpys:HPSA20_0218 Closed in the default model.

45. Gdp Phosphotransferase, EC 2.7.4.6
   ATP + GDP <=> ADP + GTP  (cytosol)
   Genes: hpys:HPSA20_0218

46. Atp:Didp Phosphotransferase, EC 2.7.4.6
   dIDP + ATP <=> dITP + ADP  (cytosol)
   Genes: hpys:HPSA20_0218

47. 2'-Deoxyinosine-5'-triphosphate pyrophosphohydrolase, EC 3.6.1.-, 3.6.1.19
   dITP + H2O => dIMP + PPi + 2 H+  (cytosol)
   Genes: hhm:BN341_17700

48. Sulfate Adenylyltransferase, EC 2.7.7.4
   PPi + APS => Sulfate + ATP  (cytosol)
   Genes: fla:SY85_11130 or ccoi:YSU_00810 or ahu:A6A40_03165 or ckl:CKL_1795 or bra:BRADO1063 or aol:S58_11700

49. Adenylate Cyclase, Nucleus, EC 4.6.1.1
   ATP => cAMP + PPi + H+  (cytosol)
   Genes: cyc:PCC7424_5806 or oni:Osc7112_4342

50. Adenosine 3',5'-Phosphate 5'-Nucleotidohydrolase, Nucleus, EC 3.1.4.17, 3.1.4.53
   H2O + cAMP => AMP + H+  (cytosol)
   Genes: nga:Ngar_c25140

51. Guanylate Cyclase, Nucleus, EC 4.6.1.1, 4.6.1.2
   GTP => cGMP + PPi + H+  (cytosol)
   Genes: cyc:PCC7424_5806 or oni:Osc7112_4342

52. 3.6.4.9-RXN, EC 3.6.1.15, 3.6.1.3, 3.6.1.5
   H2O + ATP => ADP + Phosphate + H+  (cytosol)
   Genes: hpys:HPSA20_1569 or hph:HPLT_01940 or hpys:HPSA20_0418 or abt:ABED_0456 or mmet:MCMEM_1767

53. 5'-Nucleotidase, EC 3.1.3.5
   H2O + AMP => Phosphate + Adenosine  (cytosol)
   Genes: tnr:Thena_1171 or hpys:HPSA20_0986

54. Xmp:Pyrophosphate Phosphoribosyltransferase, EC 2.4.2.22, 2.4.2.8
   XAN + PRPP => PPi + H+ + XMP  (cytosol)
   Genes: hpys:HPSA20_0774

55. Diphosphate 5-Phospho-Alpha-D-Ribosyltransferase, EC 2.4.2.22, 2.4.2.7, 2.4.2.8
   PRPP + Guanine => PPi + H+ + GMP  (cytosol)
   Genes: hpys:HPSA20_0774 or syf:Synpcc7942_2454 or hpys:HPSA20_0586

56. Deoxyguanosine:orthophosphate ribosyltransferase, EC 2.4.2.1, 2.4.2.4
   Guanine + deoxyribose-1-phosphate => Phosphate + Deoxyguanosine  (cytosol)
   Genes: grl:LPB144_01320 or hpys:HPSA20_1263

57. Adenylylsulfate Kinase, EC 2.7.1.25
   ATP + APS <=> ADP + 3-phosphoadenylylsulfate + H+  (cytosol)
   Genes: ahu:A6A40_03165 or bra:BRADO1063 or aol:S58_11700

58. 1-(5'-Phosphoribosyl)-5-Amino-4-Imidazolecarboxamide:Pyrophosphate Phosphoribosyltransferase, EC 2.4.2.7
   5-Amino-4-imidazolecarboxyamide + PRPP => AICAR + PPi + H+  (cytosol)
   Genes: syf:Synpcc7942_2454 or hpys:HPSA20_0586

59. APS:ATP adenylyltransferase, EC 2.7.7.53
   ATP + APS => AppppA + Sulfate + H+  (cytosol)
   Genes: marm:YQ22_15820 or hpys:HPSA20_0780

60. ADP:ATP adenylyltransferase, EC 2.7.7.53
   ATP + ADP => Phosphate + H+ + AppppA  (cytosol)
   Genes: marm:YQ22_15820 or hpys:HPSA20_0780

61. Phosphoribosylglycinamide Synthetase, EC 6.3.4.13
   5-Phosphoribosylamine + ATP + Glycine => GAR + ADP + Phosphate + H+  (cytosol)
   Genes: hpys:HPSA20_1310

62. Allantoinase, EC 3.5.2.5
   (S)-(+)-allantoin + H2O => Allantoate + H+  (cytosol)
   Genes: llo:LLO_1318

63. Adenylokinase, EC 2.7.4.3
   ATP + AMP + H+ <=> 2 ADP  (cytosol)
   Genes: hpys:HPSA20_0641

64. Gtp Diphosphokinase, EC 2.7.6.5
   ATP + GTP <=> Guanosine 5'-triphosphate,3'-diphosphate + AMP + 2 H+  (cytosol)
   Genes: hpys:HPSA20_0818 or hpyi:K750_06385

65. Guanosine-5'-Triphosphate,3'-Diphosphate Pyrophosphatase, EC 3.6.1.11, 3.6.1.40
   H2O + Guanosine 5'-triphosphate,3'-diphosphate => Phosphate + H+ + Guanosine 3',5'-bis(diphosphate)  (cytosol)
   Genes: hpys:HPSA20_0309

66. Guanosine-3',5'-bis(diphosphate) 3'-pyrophosphohydrolase, EC 3.1.7.2
   Guanosine 3',5'-bis(diphosphate) + H2O => PPi + GDP  (cytosol)
   Genes: hpys:HPSA20_0818 or hpyi:K750_06385

67. Adp-Ribose Pyrophosphatase, EC 3.6.1.-, 3.6.1.13, 3.6.1.21
   ADPribose + H2O => AMP + 2 H+ + ribose-5-phosphate  (cytosol)
   Genes: ndo:DDD_3093

Genes: rgn:RGna_12450, sta:STHERM_c22350, hpys:HPSA20_1325, ncn:BZZ01_21415, hes:HPSA_07420, hpys:HPSA20_1350, hes:HPSA_02145, got:AXE85_05415, hpys:HPSA20_1522, hpys:HPSA20_0752, rub:GBA63_16850, hpys:HPSA20_1627, hpys:HPSA20_1533, hpys:HPSA20_0533, hhm:BN341_17700, hpys:HPSA20_1187, hpys:HPSA20_0709, hes:HPSA_05285, hpys:HPSA20_1074, hes:HPSA_05045, hes:HPSA_05890, hpys:HPSA20_1398, heo:C694_03985, hpys:HPSA20_1306, hpys:HPSA20_0393, hpys:HPSA20_0218, fla:SY85_11130, ccoi:YSU_00810, ahu:A6A40_03165, ckl:CKL_1795, bra:BRADO1063, aol:S58_11700, cyc:PCC7424_5806, oni:Osc7112_4342, hpys:HPSA20_1569, hph:HPLT_01940, hpys:HPSA20_0418, abt:ABED_0456, mmet:MCMEM_1767, tnr:Thena_1171, hpys:HPSA20_0986, hsd:SD1D_2073, hpys:HPSA20_0774, syf:Synpcc7942_2454, hpys:HPSA20_0586, hpys:HPSA20_0881, hes:HPSA_01630, grl:LPB144_01320, hpys:HPSA20_1263, hpys:HPSA20_0905, marm:YQ22_15820, hpys:HPSA20_0780, hpys:HPSA20_1310, llo:LLO_1318, hpys:HPSA20_0641, hpys:HPSA20_0282, hpys:HPSA20_0818, hpyi:K750_06385, nga:Ngar_c25140, ndo:DDD_3093, hpys:HPSA20_0309

Subsystem: Purine metabolism